Cardiolipin Biosynthesis CL(18:2(9Z,12Z)/22:6(4Z,7Z,10Z,13Z,16Z,19Z)/20:5(5Z,8Z,11Z,14Z,17Z)/16:0) (SMP0296906, PW302549)

Organism: Mus musculus
Category: Metabolite Pathway / Metabolic
Propagated by homology from PW220506

Description
Cardiolipin (CL) is an important component of the inner mitochondrial membrane where it constitutes about 20% of the total lipid composition. It is essential for the optimal function of numerous enzymes that are involved in mitochondrial energy metabolism (Wikipedia). Cardiolipin biosynthesis occurs mainly in the mitochondria, but there also exists an alternative synthesis route for CDP-diacylglycerol that takes place in the endoplasmic reticulum. This second route may supplement this pathway. All membrane-localized enzymes are coloured dark green in the image. First, dihydroxyacetone phosphate (or glycerone phosphate) from glycolysis is used by the cytosolic enzyme glycerol-3-phosphate dehydrogenase [NAD(+)] to synthesize sn-glycerol 3-phosphate. Second, the mitochondrial outer membrane enzyme glycerol-3-phosphate acyltransferase esterifies an acyl-group to the sn-1 position of sn-glycerol 3-phosphate to form 1-acyl-sn-glycerol 3-phosphate (lysophosphatidic acid or LPA). Third, the enzyme 1-acyl-sn-glycerol-3-phosphate acyltransferase converts LPA into phosphatidic acid (PA or 1,2-diacyl-sn-glycerol 3-phosphate) by esterifying an acyl-group to the sn-2 position of the glycerol backbone. PA is then transferred to the inner mitochondrial membrane to continue cardiolipin synthesis. Fourth, magnesium-dependent phosphatidate cytidylyltransferase catalyzes the conversion of PA into CDP-diacylglycerol. Fifth, CDP-diacylglycerol--glycerol-3-phosphate 3-phosphatidyltransferase synthesizes phosphatidylglycerophosphate (PGP). Sixth, phosphatidylglycerophosphatase and protein-tyrosine phosphatase dephosphorylates PGP to form phosphatidylglycerol (PG). Last, cardiolipin synthase catalyzes the synthesis of cardiolipin by transferring a phosphatidyl group from a second CDP-diacylglycerol to PG. It requires a divalent metal cation cofactor.

Reactions among these elements
1. Dihydroxyacetone phosphate + NADH => Glycerol 3-phosphate + NAD; catalysed by Glycerol-3-phosphate dehydrogenase [NAD(+)], cytoplasmic (Gpd1)
2. Linoleoyl-CoA + Glycerol 3-phosphate => Coenzyme A + LysoPA(18:2(9Z,12Z)/0:0); catalysed by Glycerol-3-phosphate acyltransferase (Gpam), glycerol-3-phosphate acyltransferase
3. LysoPA(18:2(9Z,12Z)/0:0) + Docosahexaenoyl-CoA => PA(18:2(9Z,12Z)/22:6(4Z,7Z,10Z,13Z,16Z,19Z)) + Coenzyme A; catalysed by 1-Acyl-sn-glycerol-3-phosphate acyltransferase epsilon (Agpat5)
4. Cytidine triphosphate + PA(18:2(9Z,12Z)/22:6(4Z,7Z,10Z,13Z,16Z,19Z)) => Pyrophosphate + CDP-DG(18:2(9Z,12Z)/22:6(4Z,7Z,10Z,13Z,16Z,19Z)); catalysed by Phosphatidate cytidylyltransferase 2 (Cds2)
5. CDP-DG(18:2(9Z,12Z)/22:6(4Z,7Z,10Z,13Z,16Z,19Z)) + Glycerol 3-phosphate => PGP(18:2(9Z,12Z)/22:6(4Z,7Z,10Z,13Z,16Z,19Z)) + Cytidine monophosphate; catalysed by CDP-diacylglycerol--glycerol-3-phosphate 3-phosphatidyltransferase, mitochondrial (Pgs1)

Proteins
Glycerol-3-phosphate dehydrogenase [NAD(+)], cytoplasmic (Gpd1, P13707); Glycerol-3-phosphate dehydrogenase [NAD(+)], cytoplasmic (Gpd1, Q5DTS5); 1-Acyl-sn-glycerol-3-phosphate acyltransferase epsilon (Agpat5, Q9D1E8); 1-acyl-sn-glycerol-3-phosphate acyltransferase epsilon (Agpat5, Q8CGN6); Phosphatidate cytidylyltransferase 2 (Cds2, Q99L43); Phosphatidate cytidylyltransferase 2 (Cds2, Q6NSU1); CDP-diacylglycerol--glycerol-3-phosphate 3-phosphatidyltransferase, mitochondrial (Pgs1, Q8BHF7); CDP-diacylglycerol--glycerol-3-phosphate 3-phosphatidyltransferase, mitochondrial (Pgs1, Q8R4R7); Phosphatidylglycerophosphatase and protein-tyrosine phosphatase 1 (Ptpmt1, Q66GT5); Phosphatidylglycerophosphatase and protein-tyrosine phosphatase 1 (Ptpmt1, Q9D622); Glycerol-3-phosphate acyltransferase; Cardiolipin synthase

Genes in the diagram
Gpam, Crls1

Metabolites
CDP-DG(18:2(9Z,12Z)/22:6(4Z,7Z,10Z,13Z,16Z,19Z)); Coenzyme A; Cytidine monophosphate; Cytidine triphosphate; Dihydroxyacetone phosphate; Docosahexaenoyl-CoA; Glycerol 3-phosphate; Hydrogen Ion; Linoleoyl-CoA; LysoPA(18:2(9Z,12Z)/0:0); NAD; NADH; PA(18:2(9Z,12Z)/22:6(4Z,7Z,10Z,13Z,16Z,19Z)); PG(16:0/16:0); PGP(18:2(9Z,12Z)/22:6(4Z,7Z,10Z,13Z,16Z,19Z)); Phosphate; Pyrophosphate; Water

References
PMID 3027100, PMID 3755721, PMID 3015943, PMID 1721057, PMID 16682971, PMID 16141072